One subsystem of universe_archaea (cdanielmachado/carveme), a genome-scale metabolic model of an organism or community that the file does not name: 187 reactions.
The model file names no subsystems; reactions are grouped by the subsystem or pathway that their identifiers have in BiGG, VMH, KEGG or MetaCyc, so a group may be only a fragment of its pathway.

reaction | equation | compartment | EC | gene rule | PMID
P-aminobenzoyl-glutamate hydrolase | 4-aminobenzoyl-glutamate + H2O <-> 4-Aminobenzoate + L-Glutamate | cytosol | - | - | -
Dihydropteroate synthase | 4-Aminobenzoate + 6-hydroxymethyl-dihydropterin pyrophosphate -> Dihydropteroate + Diphosphate | cytosol | 2.5.1.15 | - | -
Dihydrofolate synthase | ATP + Dihydropteroate + L-Glutamate -> ADP + 7,8-Dihydrofolate + H+ + Phosphate | cytosol | 6.3.2.12, 6.3.2.17 | - | -
Dihydrofolate reductase | 7,8-Dihydrofolate + H+ + NADPH <-> NADP+ + 5,6,7,8-Tetrahydrofolate | cytosol | 1.5.1.3 | - | -
Gamma-glutamylcysteine synthetase | ATP + L-Cysteine + L-Glutamate -> ADP + Gamma-L-Glutamyl-L-cysteine + H+ + Phosphate | cytosol | 6.3.2.2 | - | -
Glutathione synthetase | ATP + Gamma-L-Glutamyl-L-cysteine + Glycine -> ADP + Reduced glutathione + H+ + Phosphate | cytosol | 6.3.2.3 | - | -
Formaldehyde glutathione ligase (spontaneous) | Formaldehyde + Reduced glutathione <-> Hydroxymethylglutathione | cytosol | 4.4.1.22 | - | -
Formaldehyde dehydrogenase | Hydroxymethylglutathione + NAD+ <-> S-Formylglutathione + H+ + NADH | cytosol | 1.1.1.284 | - | -
S-Formylglutathione hydralase | S-Formylglutathione + H2O -> Formate + Reduced glutathione + H+ | cytosol | 3.1.2.12 | - | -
Glutathione oxidoreductase | Oxidized glutathione + H+ + NADPH <-> 2 Reduced glutathione + NADP+ | cytosol | 1.8.1.7 | - | -
Glutamyl-tRNA synthetase | ATP + L-Glutamate + TRNA (Glu) -> AMP + L-Glutamyl-tRNA(Glu) + Diphosphate | cytosol | 6.1.1.17, 6.1.1.24 | - | -
Glutamyl-tRNA reductase | L-Glutamyl-tRNA(Glu) + H+ + NADPH -> L-Glutamate 1-semialdehyde + NADP+ + TRNA (Glu) | cytosol | 1.2.1.70 | - | -
Glutamate-1-semialdehyde aminotransferase | L-Glutamate 1-semialdehyde <-> 5-Amino-4-oxopentanoate | cytosol | 5.4.3.8 | - | -
Porphobilinogen synthase | 2 5-Amino-4-oxopentanoate -> 2 H2O + H+ + Porphobilinogen | cytosol | 4.2.1.24 | - | -
Hydroxymethylbilane synthase | H2O + 4 Porphobilinogen -> Hydroxymethylbilane + 4 Ammonium | cytosol | 2.5.1.61, 4.3.1.8 | - | -
Uroporphyrinogen-III synthase | Hydroxymethylbilane -> H2O + Uroporphyrinogen III | cytosol | 4.2.1.75 | - | -
Uroporphyrinogen methyltransferase | 2 S-Adenosyl-L-methionine + Uroporphyrinogen III -> 2 S-Adenosyl-L-homocysteine + Dihydrosirohydrochlorin + H+ | cytosol | 2.1.1.107 | - | -
Sirohydrochlorin dehydrogenase (NAD) | Dihydrosirohydrochlorin + NAD+ -> H+ + NADH + Sirohydrochlorin | cytosol | 1.3.1.76 | - | -
Sirohydrochlorin ferrochelatase | Fe2+ + Sirohydrochlorin -> 3 H+ + Siroheme | cytosol | 4.99.1.4 | - | -
Uroporphyrinogen decarboxylase (uroporphyrinogen III) | 4 H+ + Uroporphyrinogen III -> 4 CO2 + Coproporphyrinogen III | cytosol | 4.1.1.37 | - | -
Coproporphyrinogen oxidase (O2 required) | Coproporphyrinogen III + 2 H+ + O2 -> 2 CO2 + 2 H2O + Protoporphyrinogen IX | cytosol | 1.3.3.3 | - | -
Protoporphyrinogen oxidase (aerobic) | 1.5 O2 + Protoporphyrinogen IX -> 3 H2O + Protoporphyrin | cytosol | 1.3.3.4 | - | -
Ferrochelatase | Fe2+ + Protoporphyrin -> 2 H+ + Protoheme | cytosol | 4.99.1.1 | - | -
Heme O synthase | Farnesyl diphosphate + H2O + Protoheme -> Heme O C49H56FeN4O5 + Diphosphate | cytosol | 2.5.1.- | - | -
FCLT2 | Iron(II) mycobactin T + Protoporphyrin -> 2 H+ + Mycobactin T + Protoheme | cytosol | - | - | -
Protoporphyrinogen oxidase (anaerobic) | 3 Fumarate + Protoporphyrinogen IX -> Protoporphyrin + 3 Succinate | cytosol | 1.3.3.4 | - | -
Oxygen Independent coproporphyrinogen-III oxidase | 2 S-Adenosyl-L-methionine + Coproporphyrinogen III -> 2 CO2 + 2 5'-Deoxyadenosine + 2 L-Methionine + Protoporphyrinogen IX | cytosol | 1.3.98.3, 1.3.99.22 | - | -
5'-deoxyadenosine nuclosidase | 5'-Deoxyadenosine + H2O -> 5'-deoxyribose + Adenine | cytosol | - | - | -
GSEALD | L-Glutamate 1-semialdehyde + H2O + NADP+ -> L-Glutamate + 2 H+ + NADPH | cytosol | - | - | -
O-Phospho-4-hydroxy-L-threonine:2-oxoglutarate aminotransferase | L-Glutamate + 2-Oxo-3-hydroxy-4-phosphobutanoate <-> 2-Oxoglutarate + O-Phospho-4-hydroxy-L-threonine | cytosol | 2.6.1.52 | - | -
2-oxoglutarate decarboxylase | 2-Oxoglutarate + H+ + Thiamine diphosphate -> CO2 + Succinate semialdehyde-thiamin diphosphate anion | cytosol | 4.1.1.71 | - | -
2-succinyl-6-hydroxy-2,4-cyclohexadiene 1-carboxylate synthase | Isochorismate + Succinate semialdehyde-thiamin diphosphate anion -> 2-Succinyl-6-hydroxy-2,4-cyclohexadiene-1-carboxylate + Pyruvate + Thiamine diphosphate | cytosol | - | - | -
O-succinylbenzoate-CoA synthase | 2-Succinyl-6-hydroxy-2,4-cyclohexadiene-1-carboxylate -> H2O + O-Succinylbenzoate | cytosol | 4.2.1.113 | - | -
O-succinylbenzoate-CoA ligase | ATP + CoA + O-Succinylbenzoate -> AMP + Diphosphate + O-Succinylbenzoyl-CoA | cytosol | 6.2.1.26 | - | -
1,4-dihydroxy-2-napthoyl-CoA synthase | H+ + O-Succinylbenzoyl-CoA -> 1,4-dihydroxy-2-napthoyl-CoA + H2O | cytosol | - | - | -
1,4-dihydroxy-2-napthoyl-CoA thioesterase | 1,4-dihydroxy-2-napthoyl-CoA + H2O -> CoA + 1,4-Dihydroxy-2-naphthoate + H+ | cytosol | - | - | -
1,4-dihydroxy-2-naphthoate octaprenyltransferase | 1,4-Dihydroxy-2-naphthoate + All-trans-Octaprenyl diphosphate -> 2-Demethylmenaquinone 8 + CO2 + H+ + Diphosphate | cytosol | - | - | -
S-adenosylmethione:2-demethylmenaquinone methyltransferase | 2-Demethylmenaquinone 8 + S-Adenosyl-L-methionine -> S-Adenosyl-L-homocysteine + H+ + Menaquinone 8 | cytosol | - | - | -
L-aspartate oxidase | L-Aspartate + Menaquinone 8 -> H+ + Iminoaspartate + Menaquinol 8 | cytosol | - | - | -
Quinolinate synthase | Dihydroxyacetone phosphate + Iminoaspartate -> 2 H2O + Phosphate + Quinolinate | cytosol | 2.5.1.72 | - | -
Nicotinate-nucleotide diphosphorylase (carboxylating) | 2 H+ + 5-Phospho-alpha-D-ribose 1-diphosphate + Quinolinate -> CO2 + Nicotinate D-ribonucleotide + Diphosphate | cytosol | 2.4.2.19 | - | -
Nicotinate-nucleotide dimethylbenzimidazole phosphoribosyltransferase | 5,6-Dimethylbenzimidazole + Nicotinate D-ribonucleotide -> N1-(5-Phospho-alpha-D-ribosyl)-5,6-dimethylbenzimidazole + H+ + Nicotinate | cytosol | 2.4.2.21 | - | -
Adenosylcobalamin phosphate synthase | N1-(5-Phospho-alpha-D-ribosyl)-5,6-dimethylbenzimidazole + Adenosine-GDP-cobinamide -> Adenosylcobalamin-phosphate + GMP + H+ | cytosol | - | - | -
Adenosylcobalamin phosphate phosphatase | Adenosylcobalamin-phosphate [cytosol] + H2O [periplasm] -> Adenosylcobalamin [cytosol] + Phosphate [periplasm] | several | - | - | -
Cob(I)alamin adenosyltransferase | ATP + Cob(I)alamin + H+ <-> Adenosylcobalamin + Inorganic triphosphate | cytosol | 2.5.1.17 | - | -
Cobinamide adenyltransferase | ATP + Cobinamide + H+ <-> Adenosyl cobinamide + Inorganic triphosphate | cytosol | 2.5.1.17 | - | -
Adenosyl cobinamide kinase | Adenosyl cobinamide + ATP -> Adenosyl cobinamide phosphate + ADP + H+ | cytosol | 2.7.1.156 | - | -
Adenosyl cobinamide phosphate guanyltransferase | Adenosyl cobinamide phosphate + GTP + H+ -> Adenosine-GDP-cobinamide + Diphosphate | cytosol | 2.7.7.62 | - | -
Adenosylcobalamin 5'-phosphate synthase | Adenosine-GDP-cobinamide + N1-(alpha-D-ribosyl)-5,6-dimethylbenzimidazole -> Adenosylcobalamin + GMP + H+ | cytosol | 2.7.8.26 | - | -
Cob I yrinate a c diamide adenosyltransferase 1 | ATP + Cob-I-yrinate-a-c-diamide + H+ <-> Adenosyl-cobyrinate-a-c-diamide + Inorganic triphosphate | cytosol | - | - | -
Alpha-ribazole 5-phosphate phosphatase | N1-(5-Phospho-alpha-D-ribosyl)-5,6-dimethylbenzimidazole + H2O -> Phosphate + N1-(alpha-D-ribosyl)-5,6-dimethylbenzimidazole | cytosol | 3.1.3.73 | - | -
Nicotinic acid mononucleotide pyrophosphorylase | ATP + H2O + Nicotinate + 5-Phospho-alpha-D-ribose 1-diphosphate -> ADP + Nicotinate D-ribonucleotide + Phosphate + Diphosphate | cytosol | 6.3.4.21 | - | -
1,4-dihydroxy-2-naphthoate octaprenyltransferase | 1,4-Dihydroxy-2-naphthoate + H+ + All-trans-Octaprenyl diphosphate -> 2-Demethylmenaquinol 8 + CO2 + Diphosphate | cytosol | 2.5.1.74 | - | -
S-adenosylmethione:2-demthylmenaquinole methyltransferase (menaquinone 8) | 2-Demethylmenaquinol 8 + S-Adenosyl-L-methionine -> S-Adenosyl-L-homocysteine + H+ + Menaquinol 8 | cytosol | 2.1.1.163 | - | -
Naphthoate synthase | O-Succinylbenzoyl-CoA -> CoA + 1,4-Dihydroxy-2-naphthoate | cytosol | 4.1.3.36 | - | -
1-deoxy-D-xylulose 5-phosphate synthase | Glyceraldehyde 3-phosphate + H+ + Pyruvate -> CO2 + 1-deoxy-D-xylulose 5-phosphate | cytosol | 2.2.1.7 | - | -
1-deoxy-D-xylulose reductoisomerase | 1-deoxy-D-xylulose 5-phosphate + H+ + NADPH -> 2-C-methyl-D-erythritol 4-phosphate + NADP+ | cytosol | 1.1.1.267 | - | -
2-C-methyl-D-erythritol 4-phosphate cytidylyltransferase | 2-C-methyl-D-erythritol 4-phosphate + CTP + H+ -> 4-(cytidine 5'-diphospho)-2-C-methyl-D-erythritol + Diphosphate | cytosol | 2.7.7.60 | - | -
4-(cytidine 5'-diphospho)-2-C-methyl-D-erythritol kinase | 4-(cytidine 5'-diphospho)-2-C-methyl-D-erythritol + ATP -> 2-phospho-4-(cytidine 5'-diphospho)-2-C-methyl-D-erythritol + ADP + H+ | cytosol | 2.7.1.148 | - | -
2-C-methyl-D-erythritol 2,4-cyclodiphosphate synthase | 2-phospho-4-(cytidine 5'-diphospho)-2-C-methyl-D-erythritol -> 2-C-methyl-D-erythritol 2,4-cyclodiphosphate + CMP | cytosol | 4.6.1.12 | - | -
2C-methyl-D-erythritol 2,4 cyclodiphosphate dehydratase | 2-C-methyl-D-erythritol 2,4-cyclodiphosphate + NADH -> 1-hydroxy-2-methyl-2-(E)-butenyl 4-diphosphate + H2O + NAD+ | cytosol | - | - | -
1-hydroxy-2-methyl-2-(E)-butenyl 4-diphosphate reductase (dmpp) | 1-hydroxy-2-methyl-2-(E)-butenyl 4-diphosphate + H+ + NADH -> Dimethylallyl diphosphate + H2O + NAD+ | cytosol | 1.17.1.2 | - | -
Dimethylallyltranstransferase | Dimethylallyl diphosphate + Isopentenyl diphosphate -> Geranyl diphosphate + Diphosphate | cytosol | 2.5.1.1 | - | -
Geranyltranstransferase | Geranyl diphosphate + Isopentenyl diphosphate -> Farnesyl diphosphate + Diphosphate | cytosol | 2.5.1.10 | - | -
Octaprenyl pyrophosphate synthase | Farnesyl diphosphate + 5 Isopentenyl diphosphate -> All-trans-Octaprenyl diphosphate + 5 Diphosphate | cytosol | 2.5.1.90 | - | -
Hydroxybenzoate octaprenyltransferase | 4-Hydroxybenzoate + All-trans-Octaprenyl diphosphate -> 3-Octaprenyl-4-hydroxybenzoate + Diphosphate | cytosol | 2.5.1.39 | - | -
Octaprenyl-hydroxybenzoate decarboxylase | 3-Octaprenyl-4-hydroxybenzoate + H+ -> 2-Octaprenylphenol + CO2 | cytosol | 4.1.1.98 | - | -
2-Octaprenylphenol hydroxylase | 2-Octaprenylphenol + 0.5 O2 -> 2-Octaprenyl-6-hydroxyphenol | cytosol | - | - | -
2-Octaprenylphenol hydroxylase (anaerobic) | 2-Octaprenylphenol + 2 ATP + 3 H2O + NAD+ -> 2-Octaprenyl-6-hydroxyphenol + 2 ADP + 3 H+ + NADH + 2 Phosphate | cytosol | - | - | -
2-Octaprenylphenol hydroxylase (NADPH) | 2-Octaprenylphenol + H+ + NADPH + O2 -> 2-Octaprenyl-6-hydroxyphenol + H2O + NADP+ | cytosol | - | - | -
Isopentenyl-diphosphate D-isomerase | Isopentenyl diphosphate <-> Dimethylallyl diphosphate | cytosol | 5.3.3.2 | - | -
1-hydroxy-2-methyl-2-(E)-butenyl 4-diphosphate reductase (ipdp) | 1-hydroxy-2-methyl-2-(E)-butenyl 4-diphosphate + H+ + NADH -> H2O + Isopentenyl diphosphate + NAD+ | cytosol | 1.17.1.2 | - | -
Pyridoxine 5'-phosphate synthase | 1-deoxy-D-xylulose 5-phosphate + NAD+ + O-Phospho-4-hydroxy-L-threonine -> CO2 + 2 H2O + H+ + NADH + Pyridoxine 5'-phosphate + Phosphate | cytosol | - | - | -
Pyridoxine 5'-phosphate oxidase (anaerboic | NAD+ + Pyridoxine 5'-phosphate -> H+ + NADH + Pyridoxal 5'-phosphate | cytosol | - | - | -
D-alanine transaminase | D-Alanine + Pyridoxal 5'-phosphate -> Pyridoxamine 5'-phosphate + Pyruvate | cytosol | - | - | -
Hypothetical enyme | H2O + Pyridoxamine 5'-phosphate -> Phosphate + Pyridoxamine | cytosol | 3.1.3.74 | - | -
Pyridoxamine kinase | ATP + Pyridoxamine -> ADP + H+ + Pyridoxamine 5'-phosphate | cytosol | 2.7.1.35 | - | -
Pyridoxamine 5'-phosphate oxidase | H2O + O2 + Pyridoxamine 5'-phosphate -> Hydrogen peroxide + Ammonium + Pyridoxal 5'-phosphate | cytosol | 1.4.3.5 | - | -
Alanine transaminase | L-Alanine + Pyridoxal 5'-phosphate -> Pyridoxamine 5'-phosphate + Pyruvate | cytosol | - | - | -
Pyridoxal 5-phosphate phosphatase | H2O + Pyridoxal 5'-phosphate -> Phosphate + Pyridoxal | cytosol | 3.1.3.74 | - | -
Pyridoxal kinase | ATP + Pyridoxal -> ADP + H+ + Pyridoxal 5'-phosphate | cytosol | 2.7.1.35 | - | -
Pyridoxal 5-phosphate synthase | Glyceraldehyde 3-phosphate + L-Glutamine + D-Ribulose 5-phosphate <-> L-Glutamate + 3 H2O + H+ + Phosphate + Pyridoxal 5'-phosphate | cytosol | 4.3.3.6 | - | -
Pyridoxine 5'-phosphate oxidase | O2 + Pyridoxine 5'-phosphate -> Hydrogen peroxide + Pyridoxal 5'-phosphate | cytosol | 1.4.3.5 | - | -
Pyridoxine 5-phosphate phosphatase | H2O + Pyridoxine 5'-phosphate -> Phosphate + Pyridoxine | cytosol | 3.1.3.74 | - | -
Pyridoxine kinase | ATP + Pyridoxine -> ADP + H+ + Pyridoxine 5'-phosphate | cytosol | 2.7.1.35 | - | -
Thiazole phosphate synthesis | ATP + L-Cysteine + 1-deoxy-D-xylulose 5-phosphate + L-Tyrosine -> 4-Hydroxy-benzyl alcohol + 4-Methyl-5-(2-phosphoethyl)-thiazole + L-Alanine + AMP + CO2 + H2O + H+ + Diphosphate | cytosol | - | - | -
Thiamine-phosphate diphosphorylase | 2-Methyl-4-amino-5-hydroxymethylpyrimidine diphosphate + 4-Methyl-5-(2-phosphoethyl)-thiazole + H+ -> Diphosphate + Thiamin monophosphate | cytosol | 2.5.1.3 | - | -
Thiamine-phosphate kinase | ATP + Thiamin monophosphate -> ADP + Thiamine diphosphate | cytosol | 2.7.4.16 | - | -
Thiamin pyrophosphatase | H2O + Thiamine diphosphate -> H+ + Phosphate + Thiamin monophosphate | cytosol | 3.6.1.-, 3.6.1.15 | - | -
Acidphosphatase | 2 H2O + Thiamine diphosphate -> H+ + 2 Phosphate + Thiamin | cytosol | 3.1.3.2 | - | -
Thiamine kinase | ATP + Thiamin -> ADP + H+ + Thiamin monophosphate | cytosol | 2.7.1.89 | - | -
8-amino-7-oxononanoate synthase | L-Alanine + H+ + Pimeloyl-CoA <-> 8-Amino-7-oxononanoate + CO2 + CoA | cytosol | 2.3.1.47 | - | -
Adenosylmethionine-8-amino-7-oxononanoate transaminase | 8-Amino-7-oxononanoate + S-Adenosyl-L-methionine <-> S-Adenosyl-4-methylthio-2-oxobutanoate + 7,8-Diaminononanoate | cytosol | 2.6.1.62 | - | -
Dethiobiotin synthase | ATP + CO2 + 7,8-Diaminononanoate -> ADP + Dethiobiotin + 3 H+ + Phosphate | cytosol | 6.3.3.3 | - | -
Biotin synthase (ala-L producing) | L-Cysteine + Dethiobiotin <-> L-Alanine + Biotin + 2 H+ | cytosol | - | - | -
Biotin synthase | Dethiobiotin + 2 Sulfur <-> Biotin + Hydrogen sulfide | cytosol | 2.8.1.6 | - | -
Biotin synthase | S-Adenosyl-L-methionine + Dethiobiotin + Sulfur -> Biotin + 5'-Deoxyadenosine + H+ + L-Methionine | cytosol | 2.8.1.6 | - | -
DTBTST | 2 S-Adenosyl-L-methionine + Dethiobiotin + Sulfur -> Biotin + 2 5'-Deoxyadenosine + 2 L-Methionine | cytosol | - | - | -
2-succinyl-5-enolpyruvyl-6-hydroxy-3-cyclohexene-1-carboxylate synthase | 2-Oxoglutarate + H+ + Isochorismate -> 2-succinyl-5-enolpyruvyl-6-hydroxy-3-cyclohexene-1-carboxylate + CO2 | cytosol | 2.2.1.9 | - | -
2-succinyl-6-hydroxy-2,4-cyclohexadiene 1-carboxylate synthase | 2-succinyl-5-enolpyruvyl-6-hydroxy-3-cyclohexene-1-carboxylate -> 2-Succinyl-6-hydroxy-2,4-cyclohexadiene-1-carboxylate + Pyruvate | cytosol | 4.2.99.20 | - | -
4-Hydroxy-L-threonine synthase | H2O + O-Phospho-4-hydroxy-L-threonine -> 4-Hydroxy-L-threonine + Phosphate | cytosol | 4.2.3.1 | - | -
4-Hydroxy-L-threonine kinase | 4-Hydroxy-L-threonine + ATP -> ADP + H+ + O-Phospho-4-hydroxy-L-threonine | cytosol | 2.7.1 | - | -
4-amino-4-deoxychorismate synthase | Chorismate + L-Glutamine -> 4-amino-4-deoxychorismate + L-Glutamate | cytosol | 2.6.1.85 | - | -
4-aminobenzoate synthase | 4-amino-4-deoxychorismate -> 4-Aminobenzoate + H+ + Pyruvate | cytosol | 4.1.3.38 | - | -
4-amino-2-methyl-5-phosphomethylpyrimidine synthetase | 5-amino-1-(5-phospho-D-ribosyl)imidazole + H2O + NAD+ -> 4-Amino-2-methyl-5-phosphomethylpyrimidine + 2 Formate + 3 H+ + NADH | cytosol | - | - | -
Phosphomethylpyrimidine kinase | 4-Amino-2-methyl-5-phosphomethylpyrimidine + ATP -> 2-Methyl-4-amino-5-hydroxymethylpyrimidine diphosphate + ADP | cytosol | 2.7.4.7 | - | -
2-Methyl-4-amino-5-hydroxymethylpyrimidine diphosphatase | 2-Methyl-4-amino-5-hydroxymethylpyrimidine diphosphate + H2O -> 4-Amino-2-methyl-5-phosphomethylpyrimidine + H+ + Phosphate | cytosol | - | - | -
Aspartate 1-decarboxylase | L-Aspartate + H+ -> Beta-Alanine + CO2 | cytosol | 4.1.1.11, 4.1.1.15 | - | -
Pantothenate synthase | Beta-Alanine + ATP + (R)-Pantoate -> AMP + H+ + (R)-Pantothenate + Diphosphate | cytosol | 6.3.2.1 | - | -
Pantothenate kinase | ATP + (R)-Pantothenate -> D-4'-Phosphopantothenate + ADP + H+ | cytosol | 2.7.1.33 | - | -
Phosphopantothenate-cysteine ligase | D-4'-Phosphopantothenate + CTP + L-Cysteine -> N-((R)-4-Phosphopantothenoyl)-L-cysteine + CMP + H+ + Diphosphate | cytosol | 6.3.2.5 | - | -
Phosphopantothenoylcysteine decarboxylase | N-((R)-4-Phosphopantothenoyl)-L-cysteine + H+ -> CO2 + Pantetheine 4'-phosphate | cytosol | 4.1.1.36 | - | -
Pantetheine-phosphate adenylyltransferase | ATP + H+ + Pantetheine 4'-phosphate -> Dephospho-CoA + Diphosphate | cytosol | 2.7.7.3 | - | -
Dephospho-CoA kinase | ATP + Dephospho-CoA -> ADP + CoA + H+ | cytosol | 2.7.1.24 | - | -
L-aspartate oxidase | L-Aspartate + Ubiquinone-8 -> H+ + Iminoaspartate + Ubiquinol-8 | cytosol | - | - | -
L-aspartate oxidase | L-Aspartate + Fumarate -> H+ + Iminoaspartate + Succinate | cytosol | 1.5.99 | - | -
L-aspartate oxidase | L-Aspartate + O2 -> Hydrogen peroxide + H+ + Iminoaspartate | cytosol | 1.4.3.16 | - | -
6-carboxyhexanoate-CoA ligase | ATP + CoA + Pimelate -> AMP + Pimeloyl-CoA + Diphosphate | cytosol | 6.2.1.14 | - | -
Chorismate pyruvate lyase | Chorismate -> 4-Hydroxybenzoate + Pyruvate | cytosol | 4.1.3.40 | - | -
Cob I yrinate a c diamide adenosyltransferase 2 | ATP + Cob-I-yrinate-a-c-diamide + H2O -> Adenosyl-cobyrinate-a-c-diamide + Phosphate + Diphosphate | cytosol | - | - | -
3,4-Dihydroxy-2-butanone-4-phosphate synthase | D-Ribulose 5-phosphate -> 3,4-dihydroxy-2-butanone 4-phosphate + Formate + H+ | cytosol | 4.1.99.12 | - | -
Riboflavin synthase | 4-(1-D-Ribitylamino)-5-aminouracil + 3,4-dihydroxy-2-butanone 4-phosphate -> 6,7-Dimethyl-8-(1-D-ribityl)lumazine + 2 H2O + Phosphate | cytosol | 2.5.1.78, 2.5.1.9 | - | -
Riboflavin synthase | 2 6,7-Dimethyl-8-(1-D-ribityl)lumazine -> 4-(1-D-Ribitylamino)-5-aminouracil + Riboflavin | cytosol | 2.5.1.9 | - | -
Flavin reductase | H+ + NADPH + Riboflavin -> NADP+ + Reduced riboflavin | cytosol | 1.5.1.30, 1.5.1.41 | - | -
Flavin reductase (NAD) | H+ + NADH + Riboflavin -> NAD+ + Reduced riboflavin | cytosol | 1.5.1.36, 1.5.1.41 | - | -
Riboflavin kinase | ATP + Riboflavin -> ADP + FMN C17H19N4O9P | cytosol | 2.7.1.26 | - | -
FMN adenylyltransferase | ATP + FMN C17H19N4O9P + 2 H+ -> FAD + Diphosphate | cytosol | 2.7.7.2 | - | -
FMN reductase | FMN C17H19N4O9P + H+ + NADH -> Reduced FMN + NAD+ | cytosol | 1.5.1.-, 1.5.1.36, 1.5.1.39, 1.5.1.41, 1.5.1.42 | - | -
MNXR18583 | Reduced FMN + NADH + O2 <-> Barbiturate + 5,6-Dimethylbenzimidazole + D-Erythrose 4-phosphate + H2O + NAD+ | cytosol | - | - | -
Erythrose 4-phosphate dehydrogenase | D-Erythrose 4-phosphate + H2O + NAD+ <-> 4-Phospho-D-erythronate + 2 H+ + NADH | cytosol | 1.2.1.72 | - | -
Erythronate 4-phosphate (4per) dehydrogenase | 4-Phospho-D-erythronate + NAD+ <-> H+ + NADH + 2-Oxo-3-hydroxy-4-phosphobutanoate | cytosol | 1.1.1.290 | - | -
FMN reductase | FMN C17H19N4O9P + H+ + NADPH -> Reduced FMN + NADP+ | cytosol | 1.5.1.-, 1.5.1.38, 1.5.1.39 | - | -
2,3-dihydroxybenzoylserine hydrolase | 2,3-dihydroxybenzoylserine + H2O -> 2,3-Dihydroxybenzoate + L-Serine | cytosol | - | - | -
2,3-dihydro-2,3-dihydroxybenzoate dehydrogenase | 2,3-Dihydro-2,3-dihydroxybenzoate + NAD+ <-> 2,3-Dihydroxybenzoate + H+ + NADH | cytosol | 1.3.1.28 | - | -
2,3-dihydroxybenzoate adenylate synthase | 2,3-Dihydroxybenzoate + ATP + H+ -> (2,3-Dihydroxybenzoyl)adenylate + Diphosphate | cytosol | 2.7.7.58 | - | -
Enterochelin synthase | 3 (2,3-Dihydroxybenzoyl)adenylate + 3 L-seryl-AMP -> 6 AMP + Enterochelin + 10 H+ | cytosol | - | - | -
(L-seryl)adenylate synthase | ATP + H+ + L-Serine <-> Diphosphate + L-seryl-AMP | cytosol | - | - | -
2 3 dihydroxybenzoylserine hydrolase | 2,3-dihydroxybenzoylserine + H2O -> 2,3-Dihydroxybenzoate + L-Serine | cytosol | - | - | -
Dihydromonapterin reductase | Dihydromonapterin + H+ + NADPH -> NADP+ + Tetrahydromonapterin | cytosol | - | - | -
1-Deoxy-D-xylulose kinase | ATP + 1-deoxy-D-xylulose -> ADP + 1-deoxy-D-xylulose 5-phosphate + H+ | cytosol | 2.7.1 | - | -
FAD reductase | FAD + H+ + NADH -> FADH2 + NAD+ | cytosol | 1.5.1.36, 1.5.1.37, 1.5.1.45 | - | -
FAD reductase | FAD + H+ + NADPH -> FADH2 + NADP+ | cytosol | 1.5.1.30, 1.5.1.45 | - | -
R01195 | Reduced ferredoxin + H+ + NADP+ -> Oxidized ferredoxin + NADPH | cytosol | - | - | -
GDP diphosphokinase | ATP + GDP -> AMP + H+ + Guanosine 3',5'-bis(diphosphate) | cytosol | 2.7.6.5 | - | -
Guanosine-3',5'-bis(diphosphate) 3'-diphosphatase | H2O + Guanosine 3',5'-bis(diphosphate) -> GDP + Diphosphate | cytosol | 3.1.7.2 | - | -
Glutathione hydralase (periplasmic) | Reduced glutathione + H2O -> Cys Gly + L-Glutamate | periplasm | 3.4.19.13 | - | -
GTP cyclohydrolase I | GTP + H2O -> 2-Amino-4-hydroxy-6-(erythro-1,2,3-trihydroxypropyl)dihydropteridine triphosphate + Formate + H+ | cytosol | 3.5.4.16 | - | -
Dihydroneopterin triphosphate pyrophosphatase | 2-Amino-4-hydroxy-6-(erythro-1,2,3-trihydroxypropyl)dihydropteridine triphosphate + H2O -> Dihydroneopterin monophosphate + H+ + Diphosphate | cytosol | 3.6.1.67 | - | -
Dihydroneopterin monophosphate dephosphorylase | Dihydroneopterin monophosphate + H2O -> Dihydroneopterin + Phosphate | cytosol | 3.6.1.- | - | -
Dihydroneopterin aldolase reversible | Dihydroneopterin <-> 6-hydroxymethyl dihydropterin + Glycolaldehyde | cytosol | 4.1.2.25 | - | -
6-hydroxymethyl-dihydropterin pyrophosphokinase | 6-hydroxymethyl dihydropterin + ATP -> 6-hydroxymethyl-dihydropterin pyrophosphate + AMP + H+ | cytosol | 2.7.6.3 | - | -
GTP cyclohydrolase II (25drapp) | GTP + 3 H2O -> 2,5-Diamino-6-(ribosylamino)-4-(3H)-pyrimidinone 5'-phosphate + Formate + 2 H+ + Diphosphate | cytosol | 3.5.4.25 | - | -
Diaminohydroxyphosphoribosylaminopryrimidine deaminase (25drapp) | 2,5-Diamino-6-(ribosylamino)-4-(3H)-pyrimidinone 5'-phosphate + H2O + H+ -> 5-Amino-6-(5'-phosphoribosylamino)uracil + Ammonium | cytosol | 3.5.4.26 | - | -
5-amino-6-(5-phosphoribosylamino)uracil reductase | 5-Amino-6-(5'-phosphoribosylamino)uracil + H+ + NADPH -> 5-Amino-6-(5'-phosphoribitylamino)uracil + NADP+ | cytosol | 1.1.1.193 | - | -
Pyrimidine phosphatase | 5-Amino-6-(5'-phosphoribitylamino)uracil + H2O -> 4-(1-D-Ribitylamino)-5-aminouracil + Phosphate | cytosol | 3.1.3.-, 3.1.3.104 | - | -
GTP diphosphokinase | ATP + GTP -> AMP + Guanosine 3'-diphosphate 5'-triphosphate + H+ | cytosol | 2.7.6.5 | - | -
Guanosine 3'-diphosphate 5'-triphosphate 3'-diphosphatase | Guanosine 3'-diphosphate 5'-triphosphate + H2O -> GTP + Diphosphate | cytosol | 3.1.7.2 | - | -
Guanosine-5'-triphosphate,3'-diphosphate diphosphatase | Guanosine 3'-diphosphate 5'-triphosphate + H2O -> H+ + Phosphate + Guanosine 3',5'-bis(diphosphate) | cytosol | 3.6.1.11, 3.6.1.40 | - | -
Hydroxyethylthiazole kinase | 4-Methyl-5-(2-hydroxyethyl)-thiazole + ATP -> 4-Methyl-5-(2-phosphoethyl)-thiazole + ADP + H+ | cytosol | 2.7.1.50 | - | -
Hydroxymethylpyrimidine kinase (ATP) | 4-Amino-5-hydroxymethyl-2-methylpyrimidine + ATP -> 4-Amino-2-methyl-5-phosphomethylpyrimidine + ADP + H+ | cytosol | 2.7.1.49 | - | -
Isochorismate synthase | Chorismate <-> Isochorismate | cytosol | 5.4.4.2 | - | -
Isochorismatase | H2O + Isochorismate -> 2,3-Dihydro-2,3-dihydroxybenzoate + Pyruvate | cytosol | 3.3.2.1 | - | -
Lipoate-ATP adenylate transferase | ATP + Lipoate + H+ -> Lipoyl-AMP + Diphosphate | cytosol | 2.7.7.63, 6.3.1.20 | - | -
Lipoyl-adenylate protein ligase | Lipoyl-AMP -> AMP + Lipoate (protein bound) | cytosol | - | - | -
L threonine kinase | ATP + L-Threonine -> ADP + H+ + L-Threonine O-3-phosphate | cytosol | 2.7.1.177 | - | -
L threonine phosphate decarboxylase | H+ + L-Threonine O-3-phosphate -> D-1-Aminopropan-2-ol O-phosphate + CO2 | cytosol | 4.1.1.81 | - | -
3-methyl-2-oxobutanoate hydroxymethyltransferase | 3-Methyl-2-oxobutanoate + H2O + 5,10-Methylenetetrahydrofolate -> 2-Dehydropantoate + 5,6,7,8-Tetrahydrofolate | cytosol | 2.1.2.11 | - | -
2-dehydropantoate 2-reductase | 2-Dehydropantoate + H+ + NADPH -> NADP+ + (R)-Pantoate | cytosol | 1.1.1.169 | - | -
NAD diphosphatase | H2O + NAD+ -> AMP + 2 H+ + NMN | cytosol | 3.6.1.22, 3.6.1.9 | - | -
Nicotinamide-nucleotide adenylyltransferase | ATP + H+ + NMN -> NAD+ + Diphosphate | cytosol | 2.7.7.1, 2.7.7.18 | - | -
Nicotinamide-nucleotide amidase | H2O + NMN -> Ammonium + Nicotinate D-ribonucleotide | cytosol | 3.5.1.42 | - | -
NMN nucleosidase | H2O + NMN -> H+ + Nicotinamide + Alpha-D-Ribose 5-phosphate | cytosol | 3.2.2.14 | - | -
Nicotinamidase | H2O + Nicotinamide -> Nicotinate + Ammonium | cytosol | 3.5.1.19 | - | -
PDBL_4 | Dihydroxyacetone phosphate + L-Glutamine + Alpha-D-Ribose 5-phosphate -> L-Glutamate + 3 H2O + H+ + Phosphate + Pyridoxal 5'-phosphate | cytosol | - | - | -
NAD kinase | ATP + NAD+ -> ADP + H+ + NADP+ | cytosol | 2.7.1.23 | - | -
NAD nucleosidase | H2O + NAD+ -> ADPribose + H+ + Nicotinamide | cytosol | 3.2.2.5, 3.2.2.6, 3.5.1.- | - | -
NADP phosphatase | H2O + NADP+ -> NAD+ + Phosphate | cytosol | 3.1.3.-, 3.1.3.1, 3.1.3.2 | - | -
NAD synthase (nh3) | ATP + Deamino-NAD+ + Ammonium -> AMP + H+ + NAD+ + Diphosphate | cytosol | 6.3.1.5, 6.3.5.1 | - | -
Nmn hydrolysis | H2O + NMN -> Phosphate + N Ribosylnicotinamide | extracellular space | 3.1.3.-, 3.1.3.5 | - | -
PDBL_3 | Dihydroxyacetone phosphate + L-Glutamine + D-Ribulose 5-phosphate -> L-Glutamate + 3 H2O + H+ + Phosphate + Pyridoxal 5'-phosphate | cytosol | - | - | -
PNCDC | H+ + N-Pantothenoylcysteine -> CO2 + Pantetheine | cytosol | 4.1.1.30 | - | -
Ribosylnicotinamide kinase | ATP + N Ribosylnicotinamide -> ADP + H+ + NMN | cytosol | 2.7.1.22 | - | -
Tyrosine lyase | S-Adenosyl-L-methionine + NADPH + L-Tyrosine -> P-Cresol + 5'-Deoxyadenosine + Dehydroglycine + H+ + L-Methionine + NADP+ | cytosol | 4.1.99.19 | - | -
Fe(III) reduction | FADH2 + 2 Iron (Fe3+) -> FAD + 2 Fe2+ + 2 H+ | cytosol | - | - | -
Iron-sulfur cluster repair | [3Fe-4S] damaged iron-sulfur cluster + Fe2+ -> [4Fe-4S] iron-sulfur cluster | cytosol | - | - | -
Iron-sulfur cluster damage (peroxide, spontaneous) | 2 [4Fe-4S] iron-sulfur cluster + Hydrogen peroxide + 2 H+ -> 2 [3Fe-4S] damaged iron-sulfur cluster + 2 Iron (Fe3+) + 2 H2O | cytosol | - | - | -
Iron-sulfur cluster damage (nitrous oxide, spontaneous) | 2 [4Fe-4S] iron-sulfur cluster + 2 H+ + 2 Nitric oxide -> 2 [3Fe-4S] damaged iron-sulfur cluster + 2 Iron (Fe3+) + H2O + Nitrous oxide | cytosol | - | - | -

Subsystem: Cofactor and Prosthetic Group Biosynthesis